One subsystem of Model Exported from COBRA Toolbox (hongzhonglu/yeast_GEM_multi_omics_analysis), a genome-scale metabolic model of Saccharomyces cerevisiae S288C: 20 reactions and 22 genes.

- 5'-S-methyl-5'-thioadenosine + phosphate => adenine + S-methyl-5-thio-alpha-D-ribose 1-phosphate in the cytoplasm. 5'-methylthioadenosine phosphorylase, encoded by MEU1.
- S-methyl-5-thio-alpha-D-ribose 1-phosphate <=> S-methyl-5-thio-D-ribulose 1-phosphate in the cytoplasm. 5-methylthioribose-1-phosphate isomerase, encoded by MRI1.
- S-methyl-5-thio-D-ribulose 1-phosphate => 5-(methylsulfanyl)-2,3-dioxopentyl phosphate + H2O in the cytoplasm. 5-methylthio-5-deoxy-D-ribulose 1-phosphate dehydratase, encoded by MDE1. MetaNetX ID curated (PR #220)
- 5-(methylsulfanyl)-2,3-dioxopentyl phosphate + 3 H2O => 4-methylthio-2-oxobutanoate + formate + 6 H+ + phosphate in the cytoplasm. 2,3-diketo-5-methylthio-1-phosphopentane degradation reaction, encoded by UTR4 and ADI1.
- 4-methylthio-2-oxobutanoate + L-glutamate => 2-oxoglutarate + L-methionine in the cytoplasm. 2-keto-4-methylthiobutyrate transamination, encoded by BAT1 or BAT2 or ARO8 or ARO9.
- 2-oxobutanoate + L-glutamate <=> 2-oxoglutarate + 2-aminobutanoate in the cytoplasm. 2-aminobutanoate:2-oxoglutarate aminotransferase, no gene assigned. added after the Biolog update (PR #149); 2-aminobutanoate_N Source
- ATP + H2O + L-methionine => diphosphate + phosphate + S-adenosyl-L-methionine in the cytoplasm. methionine adenosyltransferase, encoded by SAM2 or SAM1.
- L-homocysteine + S-adenosyl-L-methionine => H+ + L-methionine + S-adenosyl-L-homocysteine in the cytoplasm. homocysteine S-methyltransferase, encoded by MHT1 or SAM4.
- H2O + N(alpha)-acetyl-L-methionine <=> acetate + L-methionine in the cytoplasm. N-Acyl-Aliphatic-L-Amino Acid Amidohydrolase, no gene assigned. added after the Biolog update (PR #149); N(alpha)-acetyl-L-methionine_S Source
- H2O + S-adenosyl-L-homocysteine => adenosine + L-homocysteine in the cytoplasm. adenosylhomocysteinase, encoded by SAH1.
- 5-methyltetrahydropteroyltri-L-glutamic acid + L-homocysteine => L-methionine + tetrahydropteroyltri-L-glutamic acid in the cytoplasm. 5-methyltetrahydropteroyltriglutamate-homocysteine S-methyltransferase, encoded by MET6.
- 5-methyltetrahydrofolate + L-homocysteine => L-methionine + THF in the cytoplasm. methionine synthase, encoded by MET6. model.S(601,584) curated (PR #222)
- H2O + 3-sulfino-L-alanine => H+ + L-alanine + sulphite in the cytoplasm. 3-Sulfino-L-alanine 4-carboxy-lyase, no gene assigned.
- CoA + H+ + N-acetyl-L-cysteine <=> acetyl-CoA + L-cysteine in the cytoplasm. Amino-Acid N-Acetyltransferase, no gene assigned.
- acetyl-CoA + L-homoserine => CoA + O-acetyl-L-homoserine in the cytoplasm. homoserine O-trans-acetylase, encoded by MET2.
- hydrogen sulfide + O-acetyl-L-homoserine => acetate + L-homocysteine in the cytoplasm. O-acetylhomoserine (thiol)-lyase, encoded by MET17. model.S(601,655) curated (PR #222)
- L-cysteine + O-succinyl-L-homoserine <=> H+ + L-cystathionine + succinate in the cytoplasm. O-succinylhomoserine lyase (L-cysteine), encoded by HSU1 or YML082W or CYS3.
- H2O + L-cystathionine => ammonium + L-homocysteine + pyruvate in the cytoplasm. cystathionine b-lyase, encoded by IRC7 or STR3.
- H2O + L-cystathionine => 2-oxobutanoate + ammonium + L-cysteine in the cytoplasm. cystathionine g-lyase, encoded by CYS3.
- H2O + L-cysteate => ammonium + H+ + pyruvate + sulphite in the cytoplasm. L-cysteate bisulfite-lyase (deaminating), no gene assigned.

Subsystem: Cysteine and methionine metabolism